One subsystem of AGORA2 Enterococcus mundtii CRL35, a genome-scale metabolic model of Enterococcus mundtii CRL35, version 2.01: 11 reactions and 12 genes.

1. adenylsuccinate lyase, EC 4.3.2.2
   N6-(1,2-Dicarboxyethyl)-AMP <=> AMP + Fumarate  (cytosol)
   Genes: AK89_RS11630

2. adenylosuccinate lyase, EC 4.3.2.2
   (S)-2-[5-Amino-1-(5-phospho-D-ribosyl)imidazole-4-carboxamido]succinate <=> 5-Amino-1-(5-Phospho-D-ribosyl)imidazole-4-carboxamide + Fumarate  (cytosol)
   Genes: AK89_RS11630

3. Phosphoribosylaminoimidazolecarboxamide Formyltransferase, EC 2.1.2.3
   10-Formyltetrahydrofolate + 5-Amino-1-(5-Phospho-D-ribosyl)imidazole-4-carboxamide <=> 5-Formamido-1-(5-phospho-D-ribosyl)imidazole-4-carboxamide + 5,6,7,8-Tetrahydrofolate  (cytosol)
   Genes: AK89_RS11585 and AK89_RS11585

4. IMP Cyclohydrolase, EC 2.1.2.3, 3.5.4.10
   H2O + IMP <=> 5-Formamido-1-(5-phospho-D-ribosyl)imidazole-4-carboxamide  (cytosol)
   Genes: AK89_RS11585 and AK89_RS11585

5. Glutamine Phosphoribosyldiphosphate Amidotransferase, EC 2.4.2.14
   L-glutamine + H2O + 5-Phospho-alpha-D-ribose 1-diphosphate => L-glutamate + Diphosphate + 5-Phospho-beta-D-ribosylamine  (cytosol)
   Genes: AK89_RS11600

6. phosphoribosylglycinamide synthetase, EC 6.3.4.13
   ATP + Glycine + 5-Phospho-beta-D-ribosylamine => ADP + N1-(5-Phospho-D-ribosyl)glycinamide + H+ + phosphate  (cytosol)
   Genes: AK89_RS11580

7. phosphoribosylglycinamide formyltransferase, irreversible, EC 2.1.2.2
   10-Formyltetrahydrofolate + N1-(5-Phospho-D-ribosyl)glycinamide => N2-Formyl-N1-(5-phospho-D-ribosyl)glycinamide + H+ + 5,6,7,8-Tetrahydrofolate  (cytosol)
   Genes: AK89_RS11590

8. Phosphoribosylformylglycinamidine Synthase, EC 6.3.5.3
   ATP + N2-Formyl-N1-(5-phospho-D-ribosyl)glycinamide + L-glutamine + H2O => ADP + 2-(Formamido)-N1-(5-phospho-D-ribosyl)acetamidine + L-glutamate + H+ + phosphate  (cytosol)
   Genes: AK89_RS11610 and AK89_RS11605 and AK89_RS11615

9. phosphoribosylaminoimidazole synthase, EC 6.3.3.1
   ATP + 2-(Formamido)-N1-(5-phospho-D-ribosyl)acetamidine => ADP + 5-amino-1-(5-phospho-D-ribosyl)imidazole + 2 H+ + phosphate  (cytosol)
   Genes: AK89_RS11595

10. Phosphoribosylaminoimidazole carboxylase, EC 4.1.1.21
   5-amino-1-(5-phospho-D-ribosyl)imidazole + ATP + Bicarbonate => 5-amino-1-(5-phospho-D-ribosyl)imidazole-4-carboxylate + ADP + H+ + phosphate  (cytosol)
   Genes: AK89_RS11640 and AK89_RS11635

11. phosphoribosylaminoimidazolesuccinocarboxamide synthase, EC 6.3.2.6
   5-amino-1-(5-phospho-D-ribosyl)imidazole-4-carboxylate + L-aspartate + ATP => (S)-2-[5-Amino-1-(5-phospho-D-ribosyl)imidazole-4-carboxamido]succinate + ADP + H+ + phosphate  (cytosol)
   Genes: AK89_RS11620

Genes: AK89_RS11630, AK89_RS11585, AK89_RS11640, AK89_RS11635, AK89_RS11590, AK89_RS11600, AK89_RS11580, AK89_RS11595, AK89_RS11620, AK89_RS11610, AK89_RS11605, AK89_RS11615

Subsystem: Purine synthesis